SRR9220547.asm1 (Gibbons-Lab/2021_microbiome_course_data): Terpenoid backbone biosynthesis
Organism: an organism or community that the file does not name
3 reactions and 2 genes.
The model file names no subsystems; reactions are grouped by the subsystem or pathway that their identifiers have in BiGG, VMH, KEGG or MetaCyc, so a group may be only a fragment of its pathway.

- Geranylgeranyl diphosphate + Isopentenyl diphosphate → All trans Pentaprenyl diphosphate + Diphosphate in the cytosol. Geranylgeranyltranstransferase (EC 2.5.1.81), encoded by k141_1097_36 or k141_1426_19. Rhea 25694, 25695; KEGG R07475; MetaNetX MNXR100137.
- Isopentenyl diphosphate + All trans Pentaprenyl diphosphate → All trans Hexaprenyl diphosphate + Diphosphate in the cytosol. Trans pentaprenyltranstransferase (EC 2.5.1.-), encoded by k141_1426_19. Rhea 22632, 22633; KEGG R05613; MetaNetX MNXR103150.
- 2-C-methyl-D-erythritol 2,4-cyclodiphosphate + Reduced ferredoxin + H+ ⇌ Oxidized ferredoxin + 1-hydroxy-2-methyl-2-(E)-butenyl 4-diphosphate + H2O in the cytosol. MECDPDH4E, no gene assigned.